Xylan Metabolism in an organism or community that the file does not name
Subsystem of SRR9222002.asm1 (Gibbons-Lab/2021_microbiome_course_data), a genome-scale metabolic model of an organism or community that the file does not name. It holds 4 reactions and 2 genes.
The model file names no subsystems; reactions are grouped by the subsystem or pathway that their identifiers have in BiGG, VMH, KEGG or MetaCyc, so a group may be only a fragment of its pathway.

1. Alpha-glucuronidase, de-branching xylan (GLCURS1)
   H2O + Xylan (4 backbone units, 1 glcur side chain) <-> D-Glucuronate + Xylotetraose  (cytosol)
   MetaNetX MNXR100232

2. Exo-xylosidase (XYLOS1)
   3 H2O + Xylotetraose <-> 4 D-Xylose  (cytosol)
   Genes: k141_86_43 or k141_98_5
   MetaNetX MNXR105258

3. Exo-xylosidase (XYLOS2)
   2 H2O + Xylotriose <-> 3 D-Xylose  (cytosol)
   Genes: k141_86_43 or k141_98_5
   MetaNetX MNXR105259

4. Exo-xylosidase (XYLOS3)
   H2O + Xylobiose <-> 2 D-Xylose  (cytosol)
   Genes: k141_86_43 or k141_98_5
   MetaNetX MNXR105260